A KEGG organism pathway
Organism: Syntrophobacter fumaroxidans (Prokaryotes > Bacteria > Thermodesulfobacteriota > Syntrophobacter) (part 1 of 2)
Projected from a reference pathway through KEGG orthologs, so not all of it need apply to this organism.

Reaction sequence 1
(1) Chorismate => 3-[(1-Carboxyvinyl)oxy]benzoate. Chorismate <=> 3-[(1-Carboxyvinyl)oxy]benzoate + H2O (R10666, EC 4.2.1.151). Catalysed by chorismate dehydratase: Sfum_3086.
(2) 3-[(1-Carboxyvinyl)oxy]benzoate => 6-Amino-6-deoxyfutalosine. S-Adenosyl-L-methionine + 3-[(1-Carboxyvinyl)oxy]benzoate + H2O <=> 6-Amino-6-deoxyfutalosine + L-Methionine + HCO3- (R10667, EC 2.5.1.120). Catalysed by aminodeoxyfutalosine synthase: Sfum_3089.
(3) 6-Amino-6-deoxyfutalosine => Futalosine. 6-Amino-6-deoxyfutalosine + H2O <=> Futalosine + Ammonia (R10695, EC 3.5.4.40). Catalysed by aminodeoxyfutalosine deaminase: Sfum_3087.
(4) Futalosine => Dehypoxanthine futalosine. Futalosine + H2O <=> Dehypoxanthine futalosine + Hypoxanthine (R08587, EC 3.2.2.26). Catalysed by futalosine hydrolase: Sfum_1814.
(5) Dehypoxanthine futalosine => Cyclic dehypoxanthine futalosine. Dehypoxanthine futalosine + S-Adenosyl-L-methionine <=> Cyclic dehypoxanthine futalosine + 5'-Deoxyadenosine + L-Methionine (R08588, EC 1.21.98.1). Catalysed by cyclic dehypoxanthinyl futalosine synthase: Sfum_3088.
(6) Cyclic dehypoxanthine futalosine => 1,4-Dihydroxy-6-naphthoate. Cyclic dehypoxanthine futalosine <=> 1,4-Dihydroxy-6-naphthoate + Glycerone (R08589, EC 4.1.99.29). Catalysed by 5,8-dihydroxy-2-naphthoate synthase: Sfum_1815.

Reaction sequence 2
(1) UMP <=> UDP. ATP + UMP <=> ADP + UDP (R00158, EC 2.7.4.22). Catalysed by uridylate kinase: Sfum_1780.
(2) UDP <=> UTP. ATP + UDP <=> ADP + UTP (R00156, EC 2.7.4.6). Catalysed by nucleoside-diphosphate kinase: Sfum_0500.
(3) UTP => CTP. ATP + UTP + Ammonia <=> ADP + Orthophosphate + CTP (R00571, EC 6.3.4.2). Catalysed by CTP synthase: Sfum_2075. Alternatively: ATP + UTP + L-Glutamine + H2O <=> ADP + Orthophosphate + CTP + L-Glutamate (R00573, EC 6.3.4.2). Catalysed by CTP synthase: Sfum_2075.
(4) CTP <=> CDP. ATP + CDP <=> ADP + CTP (R00570, EC 2.7.4.6). Catalysed by nucleoside-diphosphate kinase: Sfum_0500.

Reaction sequence 3
(1) L-Aspartate => Iminoaspartate. L-Aspartate + Oxygen <=> Iminoaspartate + Hydrogen peroxide (R00481, EC 1.4.3.16). Catalysed by L-aspartate oxidase: Sfum_0605, Sfum_4095.
(2) Iminoaspartate => Quinolinate. Quinolinate + 2 H2O + Orthophosphate <=> Iminoaspartate + Glycerone phosphate (R04292, EC 2.5.1.72). Catalysed by quinolinate synthase: Sfum_1600.
(3) Quinolinate => Nicotinate D-ribonucleotide. Nicotinate D-ribonucleotide + Diphosphate + CO2 <=> Quinolinate + 5-Phospho-alpha-D-ribose 1-diphosphate (R03348, EC 2.4.2.19). Catalysed by nicotinate-nucleotide pyrophosphorylase (carboxylating): Sfum_0193.
(4) Nicotinate D-ribonucleotide => Deamino-NAD+. ATP + Nicotinate D-ribonucleotide <=> Diphosphate + Deamino-NAD+ (R03005, EC 2.7.7.18). Catalysed by nicotinate-nucleotide adenylyltransferase: Sfum_3645.
(5) Deamino-NAD+ => NAD+. ATP + Deamino-NAD+ + L-Glutamine + H2O <=> AMP + Diphosphate + NAD+ + L-Glutamate (R00257, EC 6.3.5.1). Catalysed by NAD+ synthase (glutamine-hydrolysing): Sfum_0572.

Reaction sequence 4
(1) L-Valine <=> 3-Methyl-2-oxobutanoic acid. L-Valine + 2-Oxoglutarate <=> 3-Methyl-2-oxobutanoic acid + L-Glutamate (R01214, EC 2.6.1.42). Catalysed by branched-chain amino acid aminotransferase: Sfum_3098, Sfum_3708.
(2) 3-Methyl-2-oxobutanoic acid => 2-Dehydropantoate. 5,10-Methylenetetrahydrofolate + 3-Methyl-2-oxobutanoic acid + H2O <=> Tetrahydrofolate + 2-Dehydropantoate (R01226, EC 2.1.2.11). Catalysed by 3-methyl-2-oxobutanoate hydroxymethyltransferase: Sfum_2737.
(3) 2-Dehydropantoate => (R)-Pantoate. (R)-Pantoate + NADP+ <=> 2-Dehydropantoate + NADPH + H+ (R02472, EC 1.1.1.169). Catalysed by 2-dehydropantoate 2-reductase: Sfum_1736, Sfum_2753.
(4) New starting compound: L-Aspartate => beta-Alanine. L-Aspartate <=> beta-Alanine + CO2 (R00489, EC 4.1.1.11). Catalysed by aspartate 1-decarboxylase: Sfum_0368.
(5) (R)-Pantoate + beta-Alanine => Pantothenate. ATP + (R)-Pantoate + beta-Alanine <=> AMP + Diphosphate + Pantothenate (R02473, EC 6.3.2.1). Catalysed by pantoate--beta-alanine ligase: Sfum_0369.

Reaction sequence 5
(1) Pantothenate => D-4'-Phosphopantothenate. ATP + Pantothenate <=> ADP + D-4'-Phosphopantothenate (R03018, EC 2.7.1.33). Catalysed by type III pantothenate kinase: Sfum_0549.
(2) D-4'-Phosphopantothenate => (R)-4'-Phosphopantothenoyl-L-cysteine. CTP + D-4'-Phosphopantothenate + L-Cysteine <=> CMP + Diphosphate + (R)-4'-Phosphopantothenoyl-L-cysteine (R04231, EC 6.3.2.5). Catalysed by phosphopantothenoylcysteine decarboxylase / phosphopantothenate---cysteine ligase: Sfum_0467.
(3) (R)-4'-Phosphopantothenoyl-L-cysteine => Pantetheine 4'-phosphate. (R)-4'-Phosphopantothenoyl-L-cysteine <=> Pantetheine 4'-phosphate + CO2 (R03269, EC 4.1.1.36). Catalysed by phosphopantothenoylcysteine decarboxylase / phosphopantothenate---cysteine ligase: Sfum_0467.
(4) Pantetheine 4'-phosphate => Dephospho-CoA. ATP + Pantetheine 4'-phosphate <=> Diphosphate + Dephospho-CoA (R03035, EC 2.7.7.3). Catalysed by pantetheine-phosphate adenylyltransferase: Sfum_2992, Sfum_3034.
(5) Dephospho-CoA => CoA. ATP + Dephospho-CoA <=> ADP + CoA (R00130, EC 2.7.1.24). Catalysed by dephospho-CoA kinase: Sfum_0161.

Reaction sequence 6
(1) Pimeloyl-[acyl-carrier protein] => 8-Amino-7-oxononanoate. Pimeloyl-[acyl-carrier protein] + L-Alanine <=> 8-Amino-7-oxononanoate + Acyl-carrier protein + CO2 (R10124, EC 2.3.1.47). Catalysed by 8-amino-7-oxononanoate synthase: Sfum_3712.
(2) New starting compound: Pimeloyl-CoA => 8-Amino-7-oxononanoate. Pimeloyl-CoA + L-Alanine <=> 8-Amino-7-oxononanoate + CoA + CO2 (R03210, EC 2.3.1.47). Catalysed by 8-amino-7-oxononanoate synthase: Sfum_3712.
(3) 8-Amino-7-oxononanoate => 7,8-Diaminononanoate. S-Adenosyl-L-methionine + 8-Amino-7-oxononanoate <=> S-Adenosyl-4-methylthio-2-oxobutanoate + 7,8-Diaminononanoate (R03231, EC 2.6.1.62). Catalysed by adenosylmethionine---8-amino-7-oxononanoate aminotransferase: Sfum_3719.
(4) 7,8-Diaminononanoate => Dethiobiotin. ATP + 7,8-Diaminononanoate + CO2 <=> ADP + Orthophosphate + Dethiobiotin (R03182, EC 6.3.3.3). Catalysed by dethiobiotin synthetase: Sfum_3711.
(5) Dethiobiotin => Biotin. Dethiobiotin + Sulfur donor + 2 S-Adenosyl-L-methionine + 2 e- + 2 H+ <=> Biotin + 2 L-Methionine + 2 5'-Deoxyadenosine (R01078, EC 2.8.1.6). Catalysed by biotin synthase: Sfum_0841, Sfum_1825, Sfum_1844.

Reaction sequence 7
(1) IMP => N6-(1,2-Dicarboxyethyl)-AMP. GTP + IMP + L-Aspartate <=> GDP + Orthophosphate + N6-(1,2-Dicarboxyethyl)-AMP (R01135, EC 6.3.4.4). Catalysed by adenylosuccinate synthase: Sfum_1271.
(2) N6-(1,2-Dicarboxyethyl)-AMP => AMP. N6-(1,2-Dicarboxyethyl)-AMP <=> Fumarate + AMP (R01083, EC 4.3.2.2). Catalysed by adenylosuccinate lyase: Sfum_0660.
(3) AMP => ADP. ATP + AMP <=> 2 ADP (R00127, EC 2.7.4.3). Catalysed by adenylate kinase: Sfum_1576.
(4) ADP => ATP. ATP + NDP <=> ADP + Nucleoside triphosphate (R00331, EC 2.7.4.6). Catalysed by nucleoside-diphosphate kinase: Sfum_0500.

Reaction sequence 8
(1) Tetrahydrofolate => 5,10-Methylenetetrahydrofolate. 5,10-Methylenetetrahydrofolate + Glycine + H2O <=> Tetrahydrofolate + L-Serine (R00945, EC 2.1.2.1). Catalysed by glycine hydroxymethyltransferase: Sfum_1377.
(2) 5,10-Methylenetetrahydrofolate <=> 5,10-Methenyltetrahydrofolate. 5,10-Methylenetetrahydrofolate + NADP+ <=> 5,10-Methenyltetrahydrofolate + NADPH (R01220, EC 1.5.1.5). Catalysed by methylenetetrahydrofolate dehydrogenase (NADP+) / methenyltetrahydrofolate cyclohydrolase / formyltetrahydrofolate synthetase: Sfum_2687; methylenetetrahydrofolate dehydrogenase (NADP+) / methenyltetrahydrofolate cyclohydrolase: Sfum_2686.
(3) 5,10-Methenyltetrahydrofolate <=> 10-Formyltetrahydrofolate. 5,10-Methenyltetrahydrofolate + H2O <=> 10-Formyltetrahydrofolate + H+ (R01655, EC 3.5.4.9). Catalysed by methylenetetrahydrofolate dehydrogenase (NADP+) / methenyltetrahydrofolate cyclohydrolase / formyltetrahydrofolate synthetase: Sfum_2687; methylenetetrahydrofolate dehydrogenase (NADP+) / methenyltetrahydrofolate cyclohydrolase: Sfum_2686.
(4) 10-Formyltetrahydrofolate => Tetrahydrofolate. Tetrahydrofolate + Formate + ATP <=> ADP + Orthophosphate + 10-Formyltetrahydrofolate (R00943, EC 6.3.4.3). Catalysed by methylenetetrahydrofolate dehydrogenase (NADP+) / methenyltetrahydrofolate cyclohydrolase / formyltetrahydrofolate synthetase: Sfum_2687.

Reaction sequence 9
(1) Octanoyl-[acp] => [Lipoyl-carrier protein E2]-N6-octanoyl-L-lysine. Octanoyl-[acp] + Lipoyl-carrier protein E2 <=> [Lipoyl-carrier protein E2]-N6-octanoyl-L-lysine + Acyl-carrier protein (R12427, EC 2.3.1.181). Catalysed by lipoyl(octanoyl) transferase: Sfum_1675.
(2) [Lipoyl-carrier protein E2]-N6-octanoyl-L-lysine => Enzyme N6-(dihydrolipoyl)lysine. [Lipoyl-carrier protein E2]-N6-octanoyl-L-lysine + [Fe-S] cluster scaffold protein carrying a [4Fe-4S]2+ cluster + 2 S-Adenosyl-L-methionine + 2 Reduced [2Fe-2S] ferredoxin + 8 H+ <=> Enzyme N6-(dihydrolipoyl)lysine + [Fe-S] cluster scaffold protein + 2 Hydrogen sulfide + 4 Fe2+ + 2 L-Methionine + 2 5'-Deoxyadenosine + 2 Oxidized [2Fe-2S] ferredoxin (R12423, EC 2.8.1.8). Catalysed by lipoyl synthase: Sfum_2644.
(3) From the substrate of step 1: Octanoyl-[acp] => [Glycine cleavage system H]-N6-octanoyl-L-lysine. Octanoyl-[acp] + Glycine cleavage system H <=> [Glycine cleavage system H]-N6-octanoyl-L-lysine + Acyl-carrier protein (R12428, EC 2.3.1.181). Catalysed by lipoyl(octanoyl) transferase: Sfum_1675.
(4) [Glycine cleavage system H]-N6-octanoyl-L-lysine => Dihydrolipoylprotein. [Glycine cleavage system H]-N6-octanoyl-L-lysine + [Fe-S] cluster scaffold protein carrying a [4Fe-4S]2+ cluster + 2 S-Adenosyl-L-methionine + 2 Reduced [2Fe-2S] ferredoxin + 8 H+ <=> Dihydrolipoylprotein + [Fe-S] cluster scaffold protein + 2 Hydrogen sulfide + 4 Fe2+ + 2 L-Methionine + 2 5'-Deoxyadenosine + 2 Oxidized [2Fe-2S] ferredoxin (R12424, EC 2.8.1.8). Catalysed by lipoyl synthase: Sfum_2644.

Reaction sequence 10
(1) Siroheme => 12,18-Didecarboxysiroheme. Siroheme <=> 12,18-Didecarboxysiroheme + 2 CO2 (R12000, EC 4.1.1.111). Catalysed by siroheme decarboxylase: Sfum_4037.
(2) 12,18-Didecarboxysiroheme <=> Fe-coproporphyrin III (R12001). Catalysed by Fe-coproporphyrin III synthase: Sfum_3056.
(3) Fe-coproporphyrin III => Heme. Fe-coproporphyrin III + 2 S-Adenosyl-L-methionine <=> Heme + 2 CO2 + 2 5'-Deoxyadenosine + 2 L-Methionine (R12002, EC 1.3.98.6). Catalysed by AdoMet-dependent heme synthase: Sfum_3058.

Reaction sequence 11 (genes listed for only part of it)
(1) Uroporphyrinogen III => Precorrin 2. 2 S-Adenosyl-L-methionine + Uroporphyrinogen III <=> 2 S-Adenosyl-L-homocysteine + Precorrin 2 (R03194, EC 2.1.1.107). Catalysed by uroporphyrinogen III methyltransferase / synthase: Sfum_3201.
(2) Precorrin 2 => Sirohydrochlorin. Precorrin 2 + NAD+ <=> Sirohydrochlorin + NADH + H+ (R03947, EC 1.3.1.76). Catalysed by precorrin-2 dehydrogenase: Sfum_1588.
(3) Sirohydrochlorin => Cobalt-sirohydrochlorin. Sirohydrochlorin + Cobalt ion <=> Cobalt-sirohydrochlorin + 2 H+ (R05807, EC 4.99.1.3). Catalysed by sirohydrochlorin cobaltochelatase: Sfum_1101, Sfum_2745.
(4) Cobalt-sirohydrochlorin => Cobalt-factor III. Cobalt-sirohydrochlorin + S-Adenosyl-L-methionine <=> Cobalt-factor III + S-Adenosyl-L-homocysteine (R05808, EC 2.1.1.151). Catalysed by precorrin-2/cobalt-factor-2 C20-methyltransferase: Sfum_2135.
(5) Cobalt-factor III => Cobalt-precorrin 4. Reaction R11580. No gene is listed for this step.
(6) Cobalt-precorrin 4 => Cobalt-precorrin 5A. Cobalt-precorrin 4 + S-Adenosyl-L-methionine <=> Cobalt-precorrin 5A + S-Adenosyl-L-homocysteine (R05810, EC 2.1.1.271). Catalysed by precorrin-4/cobalt-precorrin-4 C11-methyltransferase: Sfum_2129.
(7) Cobalt-precorrin 5A => Cobalt-precorrin 5B. Reaction R07772. No gene is listed for this step.
(8) Cobalt-precorrin 5B => Cobalt-precorrin 6. Cobalt-precorrin 5B + S-Adenosyl-L-methionine <=> Cobalt-precorrin 6 + S-Adenosyl-L-homocysteine (R07773, EC 2.1.1.195). Catalysed by cobalt-precorrin-5B (C1)-methyltransferase: Sfum_2131.
(9) Cobalt-precorrin 6 => Cobalt-dihydro-precorrin 6. Reaction R05812. No gene is listed for this step.
(10) Cobalt-dihydro-precorrin 6 => Cobalt-precorrin 7. Cobalt-dihydro-precorrin 6 + S-Adenosyl-L-methionine <=> Cobalt-precorrin 7 + S-Adenosyl-L-homocysteine + CO2 (R07774, EC 2.1.1.196). Catalysed by precorrin-6B C5,15-methyltransferase / cobalt-precorrin-6B C5,C15-methyltransferase: Sfum_2130.
(11) Cobalt-precorrin 7 => Cobalt-precorrin 8. Cobalt-precorrin 7 + S-Adenosyl-L-methionine <=> Cobalt-precorrin 8 + S-Adenosyl-L-homocysteine (R07775, EC 2.1.1.289). Catalysed by precorrin-6B C5,15-methyltransferase / cobalt-precorrin-6B C5,C15-methyltransferase: Sfum_2130.
(12) Cobalt-precorrin 8 <=> Cobyrinate (R05814, EC 5.4.99.60). Catalysed by precorrin-8X/cobalt-precorrin-8 methylmutase: Sfum_2136.
(13) Cobyrinate => Cob(II)yrinate a,c diamide. Cobyrinate + 2 L-Glutamine + 2 ATP + 2 H2O <=> Cob(II)yrinate a,c diamide + 2 L-Glutamate + 2 ADP + 2 Orthophosphate (R05815, EC 6.3.5.11). Catalysed by cobyrinic acid a,c-diamide synthase: Sfum_1740, Sfum_4044.

Reaction sequence 12 (genes listed for only part of it)
(1) Cob(II)yrinate a,c diamide => Adenosyl cobyrinate a,c diamide. 2 ATP + 2 Cob(II)yrinate a,c diamide + [Reduced NADPH---hemoprotein reductase] <=> 2 Triphosphate + 2 Adenosyl cobyrinate a,c diamide + [Oxidized NADPH---hemoprotein reductase] (R12184, EC 2.5.1.17). Catalysed by cob(I)alamin adenosyltransferase: Sfum_1759; cob(I)alamin adenosyltransferase: Sfum_1039, Sfum_2669.
(2) Adenosyl cobyrinate a,c diamide => Adenosyl cobyrinate hexaamide. Adenosyl cobyrinate a,c diamide + 4 L-Glutamine + 4 ATP + 4 H2O <=> Adenosyl cobyrinate hexaamide + 4 L-Glutamate + 4 Orthophosphate + 4 ADP (R05225, EC 6.3.5.10). Catalysed by adenosylcobyric acid synthase: Sfum_1739.
(3) Adenosyl cobyrinate hexaamide => Adenosyl cobinamide. ATP + Adenosyl cobyrinate hexaamide + (R)-1-Aminopropan-2-ol <=> ADP + Orthophosphate + Adenosyl cobinamide (R07302, EC 6.3.1.10). Catalysed by adenosylcobinamide-phosphate synthase: Sfum_1738.
(4) Adenosyl cobinamide => Adenosyl cobinamide phosphate. Adenosyl cobinamide + ATP <=> Adenosyl cobinamide phosphate + ADP (R05221, EC 2.7.1.156). Catalysed by adenosylcobinamide kinase / adenosylcobinamide-phosphate guanylyltransferase: Sfum_2608. Alternatively: Adenosyl cobinamide + GTP <=> Adenosyl cobinamide phosphate + GDP (R06558, EC 2.7.1.156). Catalysed by adenosylcobinamide kinase / adenosylcobinamide-phosphate guanylyltransferase: Sfum_2608.
  Alternative to steps 3-4: Adenosyl cobyrinate hexaamide => Adenosyl cobinamide phosphate. Adenosyl cobyrinate hexaamide + D-1-Aminopropan-2-ol O-phosphate + ATP <=> Adenosyl cobinamide phosphate + ADP + Orthophosphate (R06529, EC 6.3.1.10). Catalysed by adenosylcobinamide-phosphate synthase: Sfum_1738.
(5) Adenosyl cobinamide phosphate => Adenosine-GDP-cobinamide. Adenosyl cobinamide phosphate + GTP <=> Adenosine-GDP-cobinamide + Diphosphate (R05222, EC 2.7.7.62). Catalysed by adenosylcobinamide kinase / adenosylcobinamide-phosphate guanylyltransferase: Sfum_2608.
(6) New starting compound: Dimethylbenzimidazole => N1-(5-Phospho-alpha-D-ribosyl)-5,6-dimethylbenzimidazole. Nicotinate D-ribonucleotide + Dimethylbenzimidazole <=> Nicotinate + N1-(5-Phospho-alpha-D-ribosyl)-5,6-dimethylbenzimidazole + H+ (R04148, EC 2.4.2.21). Catalysed by nicotinate-nucleotide--dimethylbenzimidazole phosphoribosyltransferase: Sfum_0323.
(7) N1-(5-Phospho-alpha-D-ribosyl)-5,6-dimethylbenzimidazole => alpha-Ribazole. Reaction R04594. No gene is listed for this step.
(8) Adenosine-GDP-cobinamide + alpha-Ribazole => Cobamide coenzyme. Cobamide coenzyme + GMP <=> Adenosine-GDP-cobinamide + alpha-Ribazole (R05223, EC 2.7.8.26). Catalysed by adenosylcobinamide-GDP ribazoletransferase: Sfum_2609.

Reaction sequence 13 (genes listed for only part of it)
(1) GTP => 2,5-Diamino-6-(5-phospho-D-ribosylamino)pyrimidin-4(3H)-one. GTP + 4 H2O <=> Formate + 2,5-Diamino-6-(5-phospho-D-ribosylamino)pyrimidin-4(3H)-one + 2 Orthophosphate (R00425, EC 3.5.4.25). Catalysed by 3,4-dihydroxy 2-butanone 4-phosphate synthase / GTP cyclohydrolase II: Sfum_1380.
(2) 2,5-Diamino-6-(5-phospho-D-ribosylamino)pyrimidin-4(3H)-one => 5-Amino-6-(5'-phosphoribosylamino)uracil. 2,5-Diamino-6-(5-phospho-D-ribosylamino)pyrimidin-4(3H)-one + H2O <=> 5-Amino-6-(5'-phosphoribosylamino)uracil + Ammonia (R03459, EC 3.5.4.26). Catalysed by diaminohydroxyphosphoribosylaminopyrimidine deaminase / 5-amino-6-(5-phosphoribosylamino)uracil reductase: Sfum_1378.
(3) 5-Amino-6-(5'-phosphoribosylamino)uracil => 5-Amino-6-(5'-phospho-D-ribitylamino)uracil. 5-Amino-6-(5'-phospho-D-ribitylamino)uracil + NADP+ <=> 5-Amino-6-(5'-phosphoribosylamino)uracil + NADPH + H+ (R03458, EC 1.1.1.193). Catalysed by diaminohydroxyphosphoribosylaminopyrimidine deaminase / 5-amino-6-(5-phosphoribosylamino)uracil reductase: Sfum_1378.
(4) 5-Amino-6-(5'-phospho-D-ribitylamino)uracil => 5-Amino-6-(1-D-ribitylamino)uracil. Reaction R07280. No gene is listed for this step.
(5) New starting compound: D-Ribulose 5-phosphate => L-3,4-Dihydroxybutan-2-one 4-phosphate. D-Ribulose 5-phosphate <=> L-3,4-Dihydroxybutan-2-one 4-phosphate + Formate (R07281, EC 4.1.99.12). Catalysed by 3,4-dihydroxy 2-butanone 4-phosphate synthase / GTP cyclohydrolase II: Sfum_1380.
(6) 5-Amino-6-(1-D-ribitylamino)uracil + L-3,4-Dihydroxybutan-2-one 4-phosphate => 6,7-Dimethyl-8-(D-ribityl)lumazine. 5-Amino-6-(1-D-ribitylamino)uracil + L-3,4-Dihydroxybutan-2-one 4-phosphate <=> 6,7-Dimethyl-8-(D-ribityl)lumazine + 2 H2O + Orthophosphate (R04457, EC 2.5.1.78). Catalysed by 6,7-dimethyl-8-ribityllumazine synthase: Sfum_1381.
(7) 6,7-Dimethyl-8-(D-ribityl)lumazine => Riboflavin. 2 6,7-Dimethyl-8-(D-ribityl)lumazine <=> Riboflavin + 5-Amino-6-(1-D-ribitylamino)uracil (R00066, EC 2.5.1.9). Catalysed by riboflavin synthase: Sfum_1379.
(8) Riboflavin => FMN. ATP + Riboflavin <=> ADP + FMN (R00549, EC 2.7.1.26). Catalysed by riboflavin kinase / FMN adenylyltransferase: Sfum_3182.
(9) FMN => FAD. ATP + FMN <=> Diphosphate + FAD (R00161, EC 2.7.7.2). Catalysed by riboflavin kinase / FMN adenylyltransferase: Sfum_3182.

Reaction sequence 14 (genes listed for only part of it)
(1) L-Glutamyl-tRNA(Glu) => (S)-4-Amino-5-oxopentanoate. L-Glutamyl-tRNA(Glu) + NADPH + H+ <=> (S)-4-Amino-5-oxopentanoate + tRNA(Glu) + NADP+ (R04109, EC 1.2.1.70). Catalysed by glutamyl-tRNA reductase: Sfum_1590.
(2) (S)-4-Amino-5-oxopentanoate => 5-Aminolevulinate. 5-Aminolevulinate <=> (S)-4-Amino-5-oxopentanoate (R02272, EC 5.4.3.8). Catalysed by glutamate-1-semialdehyde 2,1-aminomutase: Sfum_1608.
(3) 5-Aminolevulinate => Porphobilinogen. 2 5-Aminolevulinate <=> Porphobilinogen + 2 H2O (R00036, EC 4.2.1.24). Catalysed by porphobilinogen synthase: Sfum_3057.
(4) Porphobilinogen => Hydroxymethylbilane. 4 Porphobilinogen + H2O <=> Hydroxymethylbilane + 4 Ammonia (R00084, EC 2.5.1.61). Catalysed by hydroxymethylbilane synthase: Sfum_3202.
(5) Hydroxymethylbilane => Uroporphyrinogen III. Hydroxymethylbilane <=> Uroporphyrinogen III + H2O (R03165, EC 4.2.1.75). Catalysed by uroporphyrinogen III methyltransferase / synthase: Sfum_3201.
(6) Uroporphyrinogen III => Precorrin 2. Reaction R03194 (Sfum_3201), as in step 1 of reaction sequence 11.
(7) Precorrin 2 => Sirohydrochlorin. Reaction R03947 (Sfum_1588), as in step 2 of reaction sequence 11.
(8) Sirohydrochlorin => Siroheme. Reaction R02864. No gene is listed for this step.

Reaction sequence 15
(1) Uroporphyrinogen III => Precorrin 2. Reaction R03194 (Sfum_3201), as in step 1 of reaction sequence 11.

This pathway is Biosynthesis of cofactors - Syntrophobacter fumaroxidans.
KEGG pathway sfu01240
Class: Pathway map
